A KEGG organism pathway
Organism: Methanocella arvoryzae (Prokaryotes > Archaea > Methanobacteriota > Methanocella)
Genes are placed on KEGG's reference pathway by orthology. The organism may not use every step.

## Reaction sequence 1
1. UMP <=> UDP. ATP + UMP <=> ADP + UDP (R00158, EC 2.7.4.22). Catalysed by uridylate kinase: pyrH (RCIX1856).
2. UDP <=> UTP. ATP + UDP <=> ADP + UTP (R00156, EC 2.7.4.6). Catalysed by nucleoside-diphosphate kinase: ndk (LRC143).
3. UTP => CTP. ATP + UTP + Ammonia <=> ADP + Orthophosphate + CTP (R00571, EC 6.3.4.2). Catalysed by CTP synthase: pyrG (RCIX1748). Alternatively: ATP + UTP + L-Glutamine + H2O <=> ADP + Orthophosphate + CTP + L-Glutamate (R00573, EC 6.3.4.2). Catalysed by CTP synthase: pyrG.
4. CTP <=> CDP. ATP + CDP <=> ADP + CTP (R00570, EC 2.7.4.6). Catalysed by nucleoside-diphosphate kinase: ndk.

## Reaction sequence 2
1. IMP => N6-(1,2-Dicarboxyethyl)-AMP. GTP + IMP + L-Aspartate <=> GDP + Orthophosphate + N6-(1,2-Dicarboxyethyl)-AMP (R01135, EC 6.3.4.4). Catalysed by adenylosuccinate synthase: purA (RCIX1751).
2. N6-(1,2-Dicarboxyethyl)-AMP => AMP. N6-(1,2-Dicarboxyethyl)-AMP <=> Fumarate + AMP (R01083, EC 4.3.2.2). Catalysed by adenylosuccinate lyase: purB (RCIX2420).
3. AMP <=> ADP. ATP + AMP <=> 2 ADP (R00127, EC 2.7.4.3). Catalysed by adenylate kinase: adk-2 (RCIX2570); adenylate kinase: adk-1 (RCIX2459).
4. ADP <=> ATP. ATP + NDP <=> ADP + Nucleoside triphosphate (R00331, EC 2.7.4.6). Catalysed by nucleoside-diphosphate kinase: ndk.

## Reaction sequence 3 (genes listed for only part of it)
1. UDP <=> dUDP. Reaction R02018. No gene is listed for this step.
2. dUDP <=> dUTP. ATP + dUDP <=> ADP + dUTP (R02331, EC 2.7.4.6). Catalysed by nucleoside-diphosphate kinase: ndk.
3. dUTP => dUMP. dUTP + H2O <=> dUMP + Diphosphate (R02100, EC 3.6.1.23). Catalysed by dUTP diphosphatase: dut (RCIX1986).
4. dUMP => dTMP. dUMP + 5,10-Methylenetetrahydrofolate <=> Dihydrofolate + dTMP (R02101, EC 2.1.1.45). Catalysed by thymidylate synthase: thyA (LRC337).
5. dTMP => dTDP. ATP + dTMP <=> ADP + dTDP (R02094, EC 2.7.4.9). Catalysed by dTMP kinase: tmk-1 (RCIX1311), tmk-2 (RCIX2044).
6. dTDP <=> dTTP. ATP + dTDP <=> ADP + dTTP (R02093, EC 2.7.4.6). Catalysed by nucleoside-diphosphate kinase: ndk.

## Reaction sequence 4 (genes listed for only part of it)
1. IMP => Xanthosine 5'-phosphate. IMP + NAD+ + H2O <=> Xanthosine 5'-phosphate + NADH + H+ (R01130, EC 1.1.1.205). Catalysed by IMP dehydrogenase: guaB-1 (RCIX683).
2. Xanthosine 5'-phosphate => GMP. ATP + Xanthosine 5'-phosphate + Ammonia <=> AMP + Diphosphate + GMP (R01230, EC 6.3.5.2). Catalysed by GMP synthase (glutamine-hydrolysing): guaA-2 (RCIX1576), guaA-1 (RCIX404). Alternatively: ATP + Xanthosine 5'-phosphate + L-Glutamine + H2O <=> AMP + Diphosphate + GMP + L-Glutamate (R01231, EC 6.3.5.2). Catalysed by GMP synthase (glutamine-hydrolysing): guaA-2, guaA-1.
3. GMP <=> GDP. Reaction R00332. No gene is listed for this step.
4. GDP <=> GTP. ATP + GDP <=> ADP + GTP (R00330, EC 2.7.4.6). Catalysed by nucleoside-diphosphate kinase: ndk.

## Reaction sequence 5 (genes listed for only part of it)
1. ADP => dADP. Reaction R02017. No gene is listed for this step.
2. dADP <=> dATP. ATP + dADP <=> ADP + dATP (R01137, EC 2.7.4.6). Catalysed by nucleoside-diphosphate kinase: ndk.
3. New starting compound: GDP => dGDP. Reaction R02019. No gene is listed for this step.
4. dGDP <=> dGTP. ATP + dGDP <=> ADP + dGTP (R01857, EC 2.7.4.6). Catalysed by nucleoside-diphosphate kinase: ndk.
5. New starting compound: CDP => dCDP. Reaction R02024. No gene is listed for this step.
6. dCDP <=> dCTP. ATP + dCDP <=> ADP + dCTP (R02326, EC 2.7.4.6). Catalysed by nucleoside-diphosphate kinase: ndk.
7. New starting compound: UDP <=> dUDP. Reaction R02018. No gene is listed for this step.
8. dUDP <=> dUTP. Reaction R02331 (ndk), as in step 2 of reaction sequence 3.

## Further reactions
  IMP => Inosine. IMP + H2O <=> Inosine + Orthophosphate (R01126, EC 3.1.3.5). Catalysed by 5'/3'-nucleotidase: surE (RCIX2221).
  AMP => Adenosine. AMP + H2O <=> Adenosine + Orthophosphate (R00183, EC 3.1.3.5). Catalysed by 5'/3'-nucleotidase: surE.
  GMP => Guanosine. GMP + H2O <=> Guanosine + Orthophosphate (R01227, EC 3.1.3.5). Catalysed by 5'/3'-nucleotidase: surE.
  Adenine <=> AMP. AMP + Diphosphate <=> Adenine + 5-Phospho-alpha-D-ribose 1-diphosphate (R00190, EC 2.4.2.7). Catalysed by adenine phosphoribosyltransferase: apt (RCIX1545).
  AMP => Adenine. AMP + Orthophosphate <=> Adenine + D-Ribose 1,5-bisphosphate (R10836, EC 2.4.2.57). Catalysed by AMP phosphorylase: deoA (RCIX1126).
  dGTP => Deoxyguanosine. dGTP + H2O <=> Deoxyguanosine + Triphosphate (R01856, EC 3.1.5.1). Catalysed by dGTPase: dgt (LRC530).
  dGMP => Deoxyguanosine. dGMP + H2O <=> Deoxyguanosine + Orthophosphate (R01968, EC 3.1.3.5). Catalysed by 5'/3'-nucleotidase: surE.
  Cytosine => Uracil. Cytosine + H2O <=> Uracil + Ammonia (R00974, EC 3.5.4.1). Catalysed by cytosine/creatinine deaminase: codA (RCIX2492).
  UMP => Uridine. UMP + H2O <=> Uridine + Orthophosphate (R00963, EC 3.1.3.5). Catalysed by 5'/3'-nucleotidase: surE.
  UMP => Uracil. UMP + Orthophosphate <=> Uracil + D-Ribose 1,5-bisphosphate (R10838, EC 2.4.2.57). Catalysed by AMP phosphorylase: deoA.
  CMP => Cytidine. CMP + H2O <=> Cytidine + Orthophosphate (R00511, EC 3.1.3.5). Catalysed by 5'/3'-nucleotidase: surE.
  CMP <=> CDP. ATP + CMP <=> ADP + CDP (R00512, EC 2.7.4.25). Catalysed by CMP/dCMP kinase: cmk (RCIX2574).
  CMP => Cytosine. CMP + Orthophosphate <=> Cytosine + D-Ribose 1,5-bisphosphate (R10837, EC 2.4.2.57). Catalysed by AMP phosphorylase: deoA.
  dCMP => dUMP. dCMP + H2O <=> dUMP + Ammonia (R01663, EC 3.5.4.12). Catalysed by dCMP deaminase: RCIX305.
  dUMP => dUDP. ATP + dUMP <=> ADP + dUDP (R02098, EC 2.7.4.9). Catalysed by dTMP kinase: tmk-1, tmk-2.
  dUMP => Deoxyuridine. dUMP + H2O <=> Deoxyuridine + Orthophosphate (R02102, EC 3.1.3.5). Catalysed by 5'/3'-nucleotidase: surE.
  dCMP => Deoxycytidine. dCMP + H2O <=> Deoxycytidine + Orthophosphate (R01664, EC 3.1.3.5). Catalysed by 5'/3'-nucleotidase: surE.
  dCMP <=> dCDP. ATP + dCMP <=> ADP + dCDP (R01665, EC 2.7.4.25). Catalysed by CMP/dCMP kinase: cmk.
  dTMP => Thymidine. dTMP + H2O <=> Thymidine + Orthophosphate (R01569, EC 3.1.3.5). Catalysed by 5'/3'-nucleotidase: surE.
  Xanthosine 5'-phosphate => Xanthosine. Xanthosine 5'-phosphate + H2O <=> Xanthosine + Orthophosphate (R02719, EC 3.1.3.5). Catalysed by 5'/3'-nucleotidase: surE.
  ATP => dATP. ATP + Formate <=> dATP + CO2 + H2O (R11634, EC 1.1.98.6). Catalysed by ribonucleoside-triphosphate reductase (formate): nrdD (RCIX705).
  GTP => dGTP. GTP + Formate <=> dGTP + CO2 + H2O (R11633, EC 1.1.98.6). Catalysed by ribonucleoside-triphosphate reductase (formate): nrdD.
  UTP => dUTP. UTP + Formate <=> dUTP + CO2 + H2O (R11635, EC 1.1.98.6). Catalysed by ribonucleoside-triphosphate reductase (formate): nrdD.
  CTP => dCTP. CTP + Formate <=> dCTP + CO2 + H2O (R11636, EC 1.1.98.6). Catalysed by ribonucleoside-triphosphate reductase (formate): nrdD.
  XTP => Xanthosine 5'-phosphate. XTP + H2O <=> Xanthosine 5'-phosphate + Diphosphate (R02720, EC 3.6.1.66). Catalysed by XTP/dITP diphosphohydrolase: RCIX834.
  dIDP <=> dITP. ATP + dIDP <=> ADP + dITP (R03530, EC 2.7.4.6). Catalysed by nucleoside-diphosphate kinase: ndk.
  dITP => 2'-Deoxyinosine 5'-phosphate. dITP + H2O <=> 2'-Deoxyinosine 5'-phosphate + Diphosphate (R03531, EC 3.6.1.66). Catalysed by XTP/dITP diphosphohydrolase: RCIX834.
  2'-Deoxyinosine 5'-phosphate => Deoxyinosine. 2'-Deoxyinosine 5'-phosphate + H2O <=> Deoxyinosine + Orthophosphate (R12958, EC 3.1.3.5). Catalysed by 5'/3'-nucleotidase: surE.
  XTP => XDP. XTP + H2O <=> XDP + Orthophosphate (R12589, EC 3.6.1.73). Catalysed by inosine/xanthosine triphosphatase: RCIX1099.
  ITP => IDP. ITP + H2O <=> IDP + Orthophosphate (R00719, EC 3.6.1.73). Catalysed by inosine/xanthosine triphosphatase: RCIX1099.
  IDP <=> ITP. ATP + IDP <=> ADP + ITP (R00722, EC 2.7.4.6). Catalysed by nucleoside-diphosphate kinase: ndk.
  dAMP <=> dADP. ATP + dAMP <=> ADP + dADP (R01547, EC 2.7.4.3). Catalysed by adenylate kinase: adk-2; adenylate kinase: adk-1.
  dAMP => Deoxyadenosine. dAMP + H2O <=> Deoxyadenosine + Orthophosphate (R02088, EC 3.1.3.5). Catalysed by 5'/3'-nucleotidase: surE.

This pathway is Nucleotide metabolism - Methanocella arvoryzae.
KEGG pathway rci01232
Class: Pathway map

## Modules complete in this genome
  Adenine ribonucleotide biosynthesis, IMP => ADP,ATP (M00049)
  Pyrimidine ribonucleotide biosynthesis, UMP => UDP/UTP,CDP/CTP (M00052)
